blankName (QuantitativeBiology/ai-hackathon-humangem): Protein assembly
Organism: Homo sapiens
24 reactions and 13 genes.

1. MAR05151
   1827 ATP + 13 glycyl-tRNA(gly) + 1828 H2O + 63 L-alanyl-tRNA(ala) + 27 L-arginyl-tRNA(arg) + 17 L-asparaginyl-tRNA(asn) + 36 L-aspartyl-tRNA(asp) + 35 L-cysteinyl-tRNA(cys) + 20 L-glutaminyl-tRNA(gln) + 62 L-glutamyl-tRNA(glu) + 16 L-histidyl-tRNA(his) + 9 L-isoleucyl-tRNA(ile) + 64 L-leucyl-tRNA(leu) + 60 L-lysyl-tRNA(lys) + 7 L-methionyl-tRNA(met) + 35 L-phenylalanyl-tRNA(phe) + 24 L-prolyl-tRNA(pro) + 28 L-seryl-tRNA(ser) + 29 L-threonyl-tRNA(thr) + 2 L-tryptophanyl-tRNA(trp) + 19 L-tyrosyl-tRNA(tyr) + 43 L-valyl-tRNA(val) → 1827 ADP + albumin + 2425 H+ + 1827 Pi + 63 tRNA(ala) + 27 tRNA(arg) + 17 tRNA(asn) + 36 tRNA(asp) + 35 tRNA(cys) + 20 tRNA(gln) + 62 tRNA(glu) + 13 tRNA(gly) + 16 tRNA(his) + 9 tRNA(ile) + 64 tRNA(leu) + 60 tRNA(lys) + 7 tRNA(met) + 35 tRNA(phe) + 24 tRNA(pro) + 28 tRNA(ser) + 29 tRNA(thr) + 2 tRNA(trp) + 19 tRNA(tyr) + 43 tRNA(val)  (cytosol)
   Genes: ALB

2. MAR05152
   1269 ATP + 16 glycyl-tRNA(gly) + 1270 H2O + 34 L-alanyl-tRNA(ala) + 16 L-arginyl-tRNA(arg) + 19 L-asparaginyl-tRNA(asn) + 25 L-aspartyl-tRNA(asp) + 3 L-cysteinyl-tRNA(cys) + 17 L-glutaminyl-tRNA(gln) + 29 L-glutamyl-tRNA(glu) + 9 L-histidyl-tRNA(his) + 20 L-isoleucyl-tRNA(ile) + 59 L-leucyl-tRNA(leu) + 26 L-lysyl-tRNA(lys) + 14 L-methionyl-tRNA(met) + 25 L-phenylalanyl-tRNA(phe) + 16 L-prolyl-tRNA(pro) + 30 L-seryl-tRNA(ser) + 29 L-threonyl-tRNA(thr) + 3 L-tryptophanyl-tRNA(trp) + 9 L-tyrosyl-tRNA(tyr) + 24 L-valyl-tRNA(val) → 1269 ADP + antichymotrypsin + 1680 H+ + 1269 Pi + 34 tRNA(ala) + 16 tRNA(arg) + 19 tRNA(asn) + 25 tRNA(asp) + 3 tRNA(cys) + 17 tRNA(gln) + 29 tRNA(glu) + 16 tRNA(gly) + 9 tRNA(his) + 20 tRNA(ile) + 59 tRNA(leu) + 26 tRNA(lys) + 14 tRNA(met) + 25 tRNA(phe) + 16 tRNA(pro) + 30 tRNA(ser) + 29 tRNA(thr) + 3 tRNA(trp) + 9 tRNA(tyr) + 24 tRNA(val)  (cytosol)
   Genes: SERPINA3

3. MAR05153
   1254 ATP + 24 glycyl-tRNA(gly) + 1255 H2O + 26 L-alanyl-tRNA(ala) + 7 L-arginyl-tRNA(arg) + 19 L-asparaginyl-tRNA(asn) + 24 L-aspartyl-tRNA(asp) + 3 L-cysteinyl-tRNA(cys) + 18 L-glutaminyl-tRNA(gln) + 32 L-glutamyl-tRNA(glu) + 13 L-histidyl-tRNA(his) + 20 L-isoleucyl-tRNA(ile) + 51 L-leucyl-tRNA(leu) + 34 L-lysyl-tRNA(lys) + 10 L-methionyl-tRNA(met) + 27 L-phenylalanyl-tRNA(phe) + 19 L-prolyl-tRNA(pro) + 25 L-seryl-tRNA(ser) + 30 L-threonyl-tRNA(thr) + 3 L-tryptophanyl-tRNA(trp) + 6 L-tyrosyl-tRNA(tyr) + 27 L-valyl-tRNA(val) → 1254 ADP + antitrypsin + 1657 H+ + 1254 Pi + 26 tRNA(ala) + 7 tRNA(arg) + 19 tRNA(asn) + 24 tRNA(asp) + 3 tRNA(cys) + 18 tRNA(gln) + 32 tRNA(glu) + 24 tRNA(gly) + 13 tRNA(his) + 20 tRNA(ile) + 51 tRNA(leu) + 34 tRNA(lys) + 10 tRNA(met) + 27 tRNA(phe) + 19 tRNA(pro) + 25 tRNA(ser) + 30 tRNA(thr) + 3 tRNA(trp) + 6 tRNA(tyr) + 27 tRNA(val)  (cytosol)
   Genes: SERPINA1

4. MAR05154
   13683 ATP + 207 glycyl-tRNA(gly) + 13684 H2O + 275 L-alanyl-tRNA(ala) + 150 L-arginyl-tRNA(arg) + 247 L-asparaginyl-tRNA(asn) + 233 L-aspartyl-tRNA(asp) + 25 L-cysteinyl-tRNA(cys) + 230 L-glutaminyl-tRNA(gln) + 298 L-glutamyl-tRNA(glu) + 115 L-histidyl-tRNA(his) + 285 L-isoleucyl-tRNA(ile) + 533 L-leucyl-tRNA(leu) + 357 L-lysyl-tRNA(lys) + 79 L-methionyl-tRNA(met) + 224 L-phenylalanyl-tRNA(phe) + 171 L-prolyl-tRNA(pro) + 392 L-seryl-tRNA(ser) + 300 L-threonyl-tRNA(thr) + 37 L-tryptophanyl-tRNA(trp) + 151 L-tyrosyl-tRNA(tyr) + 252 L-valyl-tRNA(val) → 13683 ADP + apoB100 + 18220 H+ + 13683 Pi + 275 tRNA(ala) + 150 tRNA(arg) + 247 tRNA(asn) + 233 tRNA(asp) + 25 tRNA(cys) + 230 tRNA(gln) + 298 tRNA(glu) + 207 tRNA(gly) + 115 tRNA(his) + 285 tRNA(ile) + 533 tRNA(leu) + 357 tRNA(lys) + 79 tRNA(met) + 224 tRNA(phe) + 171 tRNA(pro) + 392 tRNA(ser) + 300 tRNA(thr) + 37 tRNA(trp) + 151 tRNA(tyr) + 252 tRNA(val)  (cytosol)
   Genes: APOB

5. MAR05155
   372 ATP + 6 glycyl-tRNA(gly) + 373 H2O + 11 L-alanyl-tRNA(ala) + 9 L-arginyl-tRNA(arg) + L-asparaginyl-tRNA(asn) + 8 L-aspartyl-tRNA(asp) + 2 L-cysteinyl-tRNA(cys) + 7 L-glutaminyl-tRNA(gln) + 5 L-glutamyl-tRNA(glu) + L-histidyl-tRNA(his) + 4 L-isoleucyl-tRNA(ile) + 20 L-leucyl-tRNA(leu) + 4 L-lysyl-tRNA(lys) + 5 L-methionyl-tRNA(met) + 3 L-phenylalanyl-tRNA(phe) + 9 L-prolyl-tRNA(pro) + 8 L-seryl-tRNA(ser) + 6 L-threonyl-tRNA(thr) + 4 L-tyrosyl-tRNA(tyr) + 11 L-valyl-tRNA(val) → 372 ADP + apo-[ACP] + 496 H+ + 372 Pi + 11 tRNA(ala) + 9 tRNA(arg) + tRNA(asn) + 8 tRNA(asp) + 2 tRNA(cys) + 7 tRNA(gln) + 5 tRNA(glu) + 6 tRNA(gly) + tRNA(his) + 4 tRNA(ile) + 20 tRNA(leu) + 4 tRNA(lys) + 5 tRNA(met) + 3 tRNA(phe) + 9 tRNA(pro) + 8 tRNA(ser) + 6 tRNA(thr) + 4 tRNA(tyr) + 11 tRNA(val)  (cytosol)

6. MAR05156
   261 ATP + 3 glycyl-tRNA(gly) + 262 H2O + 3 L-alanyl-tRNA(ala) + L-arginyl-tRNA(arg) + L-asparaginyl-tRNA(asn) + 13 L-aspartyl-tRNA(asp) + L-cysteinyl-tRNA(cys) + 3 L-glutaminyl-tRNA(gln) + 9 L-glutamyl-tRNA(glu) + L-histidyl-tRNA(his) + 8 L-isoleucyl-tRNA(ile) + 10 L-leucyl-tRNA(leu) + 7 L-lysyl-tRNA(lys) + 5 L-methionyl-tRNA(met) + 3 L-phenylalanyl-tRNA(phe) + 5 L-prolyl-tRNA(pro) + 3 L-seryl-tRNA(ser) + L-threonyl-tRNA(thr) + 4 L-tyrosyl-tRNA(tyr) + 6 L-valyl-tRNA(val) → 261 ADP + 334 H+ + mitoApo-[ACP] + 261 Pi + 3 tRNA(ala) + tRNA(arg) + tRNA(asn) + 13 tRNA(asp) + tRNA(cys) + 3 tRNA(gln) + 9 tRNA(glu) + 3 tRNA(gly) + tRNA(his) + 8 tRNA(ile) + 10 tRNA(leu) + 7 tRNA(lys) + 5 tRNA(met) + 3 tRNA(phe) + 5 tRNA(pro) + 3 tRNA(ser) + tRNA(thr) + 4 tRNA(tyr) + 6 tRNA(val)  (cytosol)

7. MAR05157
   249 ATP + 3 glycyl-tRNA(gly) + 250 H2O + 5 L-alanyl-tRNA(ala) + 4 L-arginyl-tRNA(arg) + L-asparaginyl-tRNA(asn) + 4 L-aspartyl-tRNA(asp) + 3 L-glutaminyl-tRNA(gln) + 8 L-glutamyl-tRNA(glu) + 4 L-isoleucyl-tRNA(ile) + 12 L-leucyl-tRNA(leu) + 9 L-lysyl-tRNA(lys) + 2 L-methionyl-tRNA(met) + 4 L-phenylalanyl-tRNA(phe) + 4 L-prolyl-tRNA(pro) + 9 L-seryl-tRNA(ser) + 3 L-threonyl-tRNA(thr) + L-tryptophanyl-tRNA(trp) + 7 L-valyl-tRNA(val) → 249 ADP + apoC1 + 333 H+ + 249 Pi + 5 tRNA(ala) + 4 tRNA(arg) + tRNA(asn) + 4 tRNA(asp) + 3 tRNA(gln) + 8 tRNA(glu) + 3 tRNA(gly) + 4 tRNA(ile) + 12 tRNA(leu) + 9 tRNA(lys) + 2 tRNA(met) + 4 tRNA(phe) + 4 tRNA(pro) + 9 tRNA(ser) + 3 tRNA(thr) + tRNA(trp) + 7 tRNA(val)  (cytosol)
   Genes: APOC1

8. MAR05158
   303 ATP + 5 glycyl-tRNA(gly) + 304 H2O + 7 L-alanyl-tRNA(ala) + 2 L-arginyl-tRNA(arg) + L-asparaginyl-tRNA(asn) + 4 L-aspartyl-tRNA(asp) + 8 L-glutaminyl-tRNA(gln) + 8 L-glutamyl-tRNA(glu) + L-isoleucyl-tRNA(ile) + 15 L-leucyl-tRNA(leu) + 6 L-lysyl-tRNA(lys) + 3 L-methionyl-tRNA(met) + 4 L-phenylalanyl-tRNA(phe) + 5 L-prolyl-tRNA(pro) + 9 L-seryl-tRNA(ser) + 10 L-threonyl-tRNA(thr) + L-tryptophanyl-tRNA(trp) + 5 L-tyrosyl-tRNA(tyr) + 7 L-valyl-tRNA(val) → 303 ADP + apoC2 + 400 H+ + 303 Pi + 7 tRNA(ala) + 2 tRNA(arg) + tRNA(asn) + 4 tRNA(asp) + 8 tRNA(gln) + 8 tRNA(glu) + 5 tRNA(gly) + tRNA(ile) + 15 tRNA(leu) + 6 tRNA(lys) + 3 tRNA(met) + 4 tRNA(phe) + 5 tRNA(pro) + 9 tRNA(ser) + 10 tRNA(thr) + tRNA(trp) + 5 tRNA(tyr) + 7 tRNA(val)  (cytosol)
   Genes: APOC2

9. MAR05159
   297 ATP + 3 glycyl-tRNA(gly) + 298 H2O + 15 L-alanyl-tRNA(ala) + 4 L-arginyl-tRNA(arg) + 7 L-aspartyl-tRNA(asp) + 6 L-glutaminyl-tRNA(gln) + 5 L-glutamyl-tRNA(glu) + L-histidyl-tRNA(his) + 11 L-leucyl-tRNA(leu) + 6 L-lysyl-tRNA(lys) + 3 L-methionyl-tRNA(met) + 4 L-phenylalanyl-tRNA(phe) + 3 L-prolyl-tRNA(pro) + 12 L-seryl-tRNA(ser) + 5 L-threonyl-tRNA(thr) + 3 L-tryptophanyl-tRNA(trp) + 2 L-tyrosyl-tRNA(tyr) + 9 L-valyl-tRNA(val) → 297 ADP + apoC3 + 394 H+ + 297 Pi + 15 tRNA(ala) + 4 tRNA(arg) + 7 tRNA(asp) + 6 tRNA(gln) + 5 tRNA(glu) + 3 tRNA(gly) + tRNA(his) + 11 tRNA(leu) + 6 tRNA(lys) + 3 tRNA(met) + 4 tRNA(phe) + 3 tRNA(pro) + 12 tRNA(ser) + 5 tRNA(thr) + 3 tRNA(trp) + 2 tRNA(tyr) + 9 tRNA(val)  (cytosol)
   Genes: APOC3

10. MAR05160
   8022 ATP + 262 glycyl-tRNA(gly) + 8023 H2O + 134 L-alanyl-tRNA(ala) + 134 L-arginyl-tRNA(arg) + 138 L-asparaginyl-tRNA(asn) + 176 L-aspartyl-tRNA(asp) + 48 L-cysteinyl-tRNA(cys) + 110 L-glutaminyl-tRNA(gln) + 186 L-glutamyl-tRNA(glu) + 62 L-histidyl-tRNA(his) + 104 L-isoleucyl-tRNA(ile) + 166 L-leucyl-tRNA(leu) + 154 L-lysyl-tRNA(lys) + 48 L-methionyl-tRNA(met) + 98 L-phenylalanyl-tRNA(phe) + 114 L-prolyl-tRNA(pro) + 278 L-seryl-tRNA(ser) + 182 L-threonyl-tRNA(thr) + 60 L-tryptophanyl-tRNA(trp) + 98 L-tyrosyl-tRNA(tyr) + 122 L-valyl-tRNA(val) → 8022 ADP + fibrinogen + 10622 H+ + 8022 Pi + 134 tRNA(ala) + 134 tRNA(arg) + 138 tRNA(asn) + 176 tRNA(asp) + 48 tRNA(cys) + 110 tRNA(gln) + 186 tRNA(glu) + 262 tRNA(gly) + 62 tRNA(his) + 104 tRNA(ile) + 166 tRNA(leu) + 154 tRNA(lys) + 48 tRNA(met) + 98 tRNA(phe) + 114 tRNA(pro) + 278 tRNA(ser) + 182 tRNA(thr) + 60 tRNA(trp) + 98 tRNA(tyr) + 122 tRNA(val)  (cytosol)
   Genes: FGA

11. MAR05161
   1218 ATP + 31 glycyl-tRNA(gly) + 1219 H2O + 30 L-alanyl-tRNA(ala) + 9 L-arginyl-tRNA(arg) + 21 L-asparaginyl-tRNA(asn) + 25 L-aspartyl-tRNA(asp) + 12 L-cysteinyl-tRNA(cys) + 17 L-glutaminyl-tRNA(gln) + 25 L-glutamyl-tRNA(glu) + 13 L-histidyl-tRNA(his) + 18 L-isoleucyl-tRNA(ile) + 31 L-leucyl-tRNA(leu) + 35 L-lysyl-tRNA(lys) + 5 L-methionyl-tRNA(met) + 8 L-phenylalanyl-tRNA(phe) + 21 L-prolyl-tRNA(pro) + 18 L-seryl-tRNA(ser) + 22 L-threonyl-tRNA(thr) + 8 L-tryptophanyl-tRNA(trp) + 21 L-tyrosyl-tRNA(tyr) + 36 L-valyl-tRNA(val) → 1218 ADP + 1618 H+ + haptoglobin + 1218 Pi + 30 tRNA(ala) + 9 tRNA(arg) + 21 tRNA(asn) + 25 tRNA(asp) + 12 tRNA(cys) + 17 tRNA(gln) + 25 tRNA(glu) + 31 tRNA(gly) + 13 tRNA(his) + 18 tRNA(ile) + 31 tRNA(leu) + 35 tRNA(lys) + 5 tRNA(met) + 8 tRNA(phe) + 21 tRNA(pro) + 18 tRNA(ser) + 22 tRNA(thr) + 8 tRNA(trp) + 21 tRNA(tyr) + 36 tRNA(val)  (cytosol)

12. MAR05162
   2430 ATP + 62 glycyl-tRNA(gly) + 2431 H2O + 37 L-alanyl-tRNA(ala) + 42 L-arginyl-tRNA(arg) + 40 L-asparaginyl-tRNA(asn) + 36 L-aspartyl-tRNA(asp) + 48 L-cysteinyl-tRNA(cys) + 31 L-glutaminyl-tRNA(gln) + 56 L-glutamyl-tRNA(glu) + 24 L-histidyl-tRNA(his) + 22 L-isoleucyl-tRNA(ile) + 48 L-leucyl-tRNA(leu) + 49 L-lysyl-tRNA(lys) + 11 L-methionyl-tRNA(met) + 21 L-phenylalanyl-tRNA(phe) + 69 L-prolyl-tRNA(pro) + 56 L-seryl-tRNA(ser) + 61 L-threonyl-tRNA(thr) + 19 L-tryptophanyl-tRNA(trp) + 30 L-tyrosyl-tRNA(tyr) + 48 L-valyl-tRNA(val) → 2430 ADP + 3239 H+ + 2430 Pi + plasminogen + 37 tRNA(ala) + 42 tRNA(arg) + 40 tRNA(asn) + 36 tRNA(asp) + 48 tRNA(cys) + 31 tRNA(gln) + 56 tRNA(glu) + 62 tRNA(gly) + 24 tRNA(his) + 22 tRNA(ile) + 48 tRNA(leu) + 49 tRNA(lys) + 11 tRNA(met) + 21 tRNA(phe) + 69 tRNA(pro) + 56 tRNA(ser) + 61 tRNA(thr) + 19 tRNA(trp) + 30 tRNA(tyr) + 48 tRNA(val)  (cytosol)
   Genes: PLG

13. MAR05163
   1866 ATP + 49 glycyl-tRNA(gly) + 1867 H2O + 42 L-alanyl-tRNA(ala) + 44 L-arginyl-tRNA(arg) + 25 L-asparaginyl-tRNA(asn) + 35 L-aspartyl-tRNA(asp) + 26 L-cysteinyl-tRNA(cys) + 26 L-glutaminyl-tRNA(gln) + 51 L-glutamyl-tRNA(glu) + 13 L-histidyl-tRNA(his) + 22 L-isoleucyl-tRNA(ile) + 51 L-leucyl-tRNA(leu) + 29 L-lysyl-tRNA(lys) + 9 L-methionyl-tRNA(met) + 21 L-phenylalanyl-tRNA(phe) + 33 L-prolyl-tRNA(pro) + 38 L-seryl-tRNA(ser) + 36 L-threonyl-tRNA(thr) + 14 L-tryptophanyl-tRNA(trp) + 21 L-tyrosyl-tRNA(tyr) + 37 L-valyl-tRNA(val) → 1866 ADP + 2475 H+ + 1866 Pi + prothrombin + 42 tRNA(ala) + 44 tRNA(arg) + 25 tRNA(asn) + 35 tRNA(asp) + 26 tRNA(cys) + 26 tRNA(gln) + 51 tRNA(glu) + 49 tRNA(gly) + 13 tRNA(his) + 22 tRNA(ile) + 51 tRNA(leu) + 29 tRNA(lys) + 9 tRNA(met) + 21 tRNA(phe) + 33 tRNA(pro) + 38 tRNA(ser) + 36 tRNA(thr) + 14 tRNA(trp) + 21 tRNA(tyr) + 37 tRNA(val)  (cytosol)
   Genes: F2

14. MAR05164
   2094 ATP + 52 glycyl-tRNA(gly) + 2095 H2O + 61 L-alanyl-tRNA(ala) + 27 L-arginyl-tRNA(arg) + 34 L-asparaginyl-tRNA(asn) + 45 L-aspartyl-tRNA(asp) + 40 L-cysteinyl-tRNA(cys) + 17 L-glutaminyl-tRNA(gln) + 42 L-glutamyl-tRNA(glu) + 19 L-histidyl-tRNA(his) + 15 L-isoleucyl-tRNA(ile) + 65 L-leucyl-tRNA(leu) + 58 L-lysyl-tRNA(lys) + 10 L-methionyl-tRNA(met) + 28 L-phenylalanyl-tRNA(phe) + 32 L-prolyl-tRNA(pro) + 41 L-seryl-tRNA(ser) + 30 L-threonyl-tRNA(thr) + 8 L-tryptophanyl-tRNA(trp) + 26 L-tyrosyl-tRNA(tyr) + 48 L-valyl-tRNA(val) → MAM00186c + 2094 ADP + 2790 H+ + 2094 Pi + 61 tRNA(ala) + 27 tRNA(arg) + 34 tRNA(asn) + 45 tRNA(asp) + 40 tRNA(cys) + 17 tRNA(gln) + 42 tRNA(glu) + 52 tRNA(gly) + 19 tRNA(his) + 15 tRNA(ile) + 65 tRNA(leu) + 58 tRNA(lys) + 10 tRNA(met) + 28 tRNA(phe) + 32 tRNA(pro) + 41 tRNA(ser) + 30 tRNA(thr) + 8 tRNA(trp) + 26 tRNA(tyr) + 48 tRNA(val)  (cytosol)
   Genes: TFRC

15. MAR05165
   951 ATP + 18 glycyl-tRNA(gly) + 952 H2O + 39 L-alanyl-tRNA(ala) + 34 L-arginyl-tRNA(arg) + L-asparaginyl-tRNA(asn) + 11 L-aspartyl-tRNA(asp) + 2 L-cysteinyl-tRNA(cys) + 32 L-glutaminyl-tRNA(gln) + 40 L-glutamyl-tRNA(glu) + 2 L-histidyl-tRNA(his) + 2 L-isoleucyl-tRNA(ile) + 41 L-leucyl-tRNA(leu) + 13 L-lysyl-tRNA(lys) + 8 L-methionyl-tRNA(met) + 4 L-phenylalanyl-tRNA(phe) + 8 L-prolyl-tRNA(pro) + 14 L-seryl-tRNA(ser) + 12 L-threonyl-tRNA(thr) + 8 L-tryptophanyl-tRNA(trp) + 4 L-tyrosyl-tRNA(tyr) + 24 L-valyl-tRNA(val) → 951 ADP + apoE + 1264 H+ + 951 Pi + 39 tRNA(ala) + 34 tRNA(arg) + tRNA(asn) + 11 tRNA(asp) + 2 tRNA(cys) + 32 tRNA(gln) + 40 tRNA(glu) + 18 tRNA(gly) + 2 tRNA(his) + 2 tRNA(ile) + 41 tRNA(leu) + 13 tRNA(lys) + 8 tRNA(met) + 4 tRNA(phe) + 8 tRNA(pro) + 14 tRNA(ser) + 12 tRNA(thr) + 8 tRNA(trp) + 4 tRNA(tyr) + 24 tRNA(val)  (cytosol)
   Genes: APOE

16. MAR05166, EC 3.4.24.19
   801 ATP + 11 glycyl-tRNA(gly) + 802 H2O + 23 L-alanyl-tRNA(ala) + 17 L-arginyl-tRNA(arg) + 5 L-asparaginyl-tRNA(asn) + 16 L-aspartyl-tRNA(asp) + 19 L-glutaminyl-tRNA(gln) + 30 L-glutamyl-tRNA(glu) + 6 L-histidyl-tRNA(his) + 41 L-leucyl-tRNA(leu) + 22 L-lysyl-tRNA(lys) + 4 L-methionyl-tRNA(met) + 8 L-phenylalanyl-tRNA(phe) + 10 L-prolyl-tRNA(pro) + 16 L-seryl-tRNA(ser) + 12 L-threonyl-tRNA(thr) + 5 L-tryptophanyl-tRNA(trp) + 7 L-tyrosyl-tRNA(tyr) + 15 L-valyl-tRNA(val) → 801 ADP + apoA1 + 1061 H+ + 801 Pi + 23 tRNA(ala) + 17 tRNA(arg) + 5 tRNA(asn) + 16 tRNA(asp) + 19 tRNA(gln) + 30 tRNA(glu) + 11 tRNA(gly) + 6 tRNA(his) + 41 tRNA(leu) + 22 tRNA(lys) + 4 tRNA(met) + 8 tRNA(phe) + 10 tRNA(pro) + 16 tRNA(ser) + 12 tRNA(thr) + 5 tRNA(trp) + 7 tRNA(tyr) + 15 tRNA(val)  (cytosol)
   Genes: BMP1

17. MAR05167
   315 ATP + 5 glycyl-tRNA(gly) + 316 H2O + 8 L-alanyl-tRNA(ala) + 3 L-asparaginyl-tRNA(asn) + 7 L-aspartyl-tRNA(asp) + 5 L-cysteinyl-tRNA(cys) + 5 L-glutaminyl-tRNA(gln) + 10 L-glutamyl-tRNA(glu) + L-histidyl-tRNA(his) + 4 L-isoleucyl-tRNA(ile) + 6 L-leucyl-tRNA(leu) + 12 L-lysyl-tRNA(lys) + 3 L-methionyl-tRNA(met) + 9 L-phenylalanyl-tRNA(phe) + 3 L-prolyl-tRNA(pro) + 7 L-seryl-tRNA(ser) + 4 L-threonyl-tRNA(thr) + L-tryptophanyl-tRNA(trp) + L-tyrosyl-tRNA(tyr) + 11 L-valyl-tRNA(val) → 315 ADP + 415 H+ + 315 Pi + thioredoxin + 8 tRNA(ala) + 3 tRNA(asn) + 7 tRNA(asp) + 5 tRNA(cys) + 5 tRNA(gln) + 10 tRNA(glu) + 5 tRNA(gly) + tRNA(his) + 4 tRNA(ile) + 6 tRNA(leu) + 12 tRNA(lys) + 3 tRNA(met) + 9 tRNA(phe) + 3 tRNA(pro) + 7 tRNA(ser) + 4 tRNA(thr) + tRNA(trp) + tRNA(tyr) + 11 tRNA(val)  (cytosol)
   Evidence: PMID 14702039, 15164053, 16097034, 1874447, 1998498, 2176490, 2785919, 3170595

18. MAR05168
   498 ATP + 10 glycyl-tRNA(gly) + 499 H2O + 11 L-alanyl-tRNA(ala) + 9 L-arginyl-tRNA(arg) + 4 L-asparaginyl-tRNA(asn) + 12 L-aspartyl-tRNA(asp) + 3 L-cysteinyl-tRNA(cys) + 10 L-glutaminyl-tRNA(gln) + 6 L-glutamyl-tRNA(glu) + 3 L-histidyl-tRNA(his) + 9 L-isoleucyl-tRNA(ile) + 15 L-leucyl-tRNA(leu) + 11 L-lysyl-tRNA(lys) + 4 L-methionyl-tRNA(met) + 6 L-phenylalanyl-tRNA(phe) + 12 L-prolyl-tRNA(pro) + 8 L-seryl-tRNA(ser) + 12 L-threonyl-tRNA(thr) + 2 L-tryptophanyl-tRNA(trp) + 2 L-tyrosyl-tRNA(tyr) + 17 L-valyl-tRNA(val) → 498 ADP + 666 H+ + mitothioredoxin + 498 Pi + 11 tRNA(ala) + 9 tRNA(arg) + 4 tRNA(asn) + 12 tRNA(asp) + 3 tRNA(cys) + 10 tRNA(gln) + 6 tRNA(glu) + 10 tRNA(gly) + 3 tRNA(his) + 9 tRNA(ile) + 15 tRNA(leu) + 11 tRNA(lys) + 4 tRNA(met) + 6 tRNA(phe) + 12 tRNA(pro) + 8 tRNA(ser) + 12 tRNA(thr) + 2 tRNA(trp) + 2 tRNA(tyr) + 17 tRNA(val)  (cytosol)
   Evidence: PMID 10591208, 12032145, 12080052, 15461802, 15489334, 16195549

19. MAR05169
   855 ATP + 21 glycyl-tRNA(gly) + 856 H2O + 21 L-alanyl-tRNA(ala) + 20 L-arginyl-tRNA(arg) + 11 L-asparaginyl-tRNA(asn) + 10 L-aspartyl-tRNA(asp) + 5 L-cysteinyl-tRNA(cys) + 17 L-glutaminyl-tRNA(gln) + 22 L-glutamyl-tRNA(glu) + 6 L-histidyl-tRNA(his) + 10 L-isoleucyl-tRNA(ile) + 31 L-leucyl-tRNA(leu) + 19 L-lysyl-tRNA(lys) + 12 L-methionyl-tRNA(met) + 6 L-phenylalanyl-tRNA(phe) + 12 L-prolyl-tRNA(pro) + 20 L-seryl-tRNA(ser) + 12 L-threonyl-tRNA(thr) + 5 L-tryptophanyl-tRNA(trp) + 4 L-tyrosyl-tRNA(tyr) + 21 L-valyl-tRNA(val) → 855 ADP + 1147 H+ + 855 Pi + STAR + 21 tRNA(ala) + 20 tRNA(arg) + 11 tRNA(asn) + 10 tRNA(asp) + 5 tRNA(cys) + 17 tRNA(gln) + 22 tRNA(glu) + 21 tRNA(gly) + 6 tRNA(his) + 10 tRNA(ile) + 31 tRNA(leu) + 19 tRNA(lys) + 12 tRNA(met) + 6 tRNA(phe) + 12 tRNA(pro) + 20 tRNA(ser) + 12 tRNA(thr) + 5 tRNA(trp) + 4 tRNA(tyr) + 21 tRNA(val)  (cytosol)

20. MAR05170
   579 ATP + 13 glycyl-tRNA(gly) + 580 H2O + 10 L-alanyl-tRNA(ala) + 4 L-arginyl-tRNA(arg) + 3 L-asparaginyl-tRNA(asn) + 9 L-aspartyl-tRNA(asp) + 8 L-cysteinyl-tRNA(cys) + 4 L-glutaminyl-tRNA(gln) + 11 L-glutamyl-tRNA(glu) + 3 L-histidyl-tRNA(his) + 12 L-isoleucyl-tRNA(ile) + 28 L-leucyl-tRNA(leu) + 11 L-lysyl-tRNA(lys) + 4 L-methionyl-tRNA(met) + 5 L-phenylalanyl-tRNA(phe) + 19 L-prolyl-tRNA(pro) + 20 L-seryl-tRNA(ser) + 10 L-threonyl-tRNA(thr) + 3 L-tryptophanyl-tRNA(trp) + 4 L-tyrosyl-tRNA(tyr) + 12 L-valyl-tRNA(val) → 579 ADP + GM2A + 767 H+ + 579 Pi + 10 tRNA(ala) + 4 tRNA(arg) + 3 tRNA(asn) + 9 tRNA(asp) + 8 tRNA(cys) + 4 tRNA(gln) + 11 tRNA(glu) + 13 tRNA(gly) + 3 tRNA(his) + 12 tRNA(ile) + 28 tRNA(leu) + 11 tRNA(lys) + 4 tRNA(met) + 5 tRNA(phe) + 19 tRNA(pro) + 20 tRNA(ser) + 10 tRNA(thr) + 3 tRNA(trp) + 4 tRNA(tyr) + 12 tRNA(val)  (cytosol)

21. MAR05171
   975 ATP + 28 glycyl-tRNA(gly) + 976 H2O + 38 L-alanyl-tRNA(ala) + 23 L-arginyl-tRNA(arg) + 5 L-asparaginyl-tRNA(asn) + 14 L-aspartyl-tRNA(asp) + 6 L-cysteinyl-tRNA(cys) + 7 L-glutaminyl-tRNA(gln) + 15 L-glutamyl-tRNA(glu) + 10 L-histidyl-tRNA(his) + 6 L-isoleucyl-tRNA(ile) + 37 L-leucyl-tRNA(leu) + 14 L-lysyl-tRNA(lys) + 14 L-methionyl-tRNA(met) + 10 L-phenylalanyl-tRNA(phe) + 26 L-prolyl-tRNA(pro) + 25 L-seryl-tRNA(ser) + 10 L-threonyl-tRNA(thr) + 3 L-tryptophanyl-tRNA(trp) + 14 L-tyrosyl-tRNA(tyr) + 20 L-valyl-tRNA(val) → 975 ADP + apocytochrome-C + 1308 H+ + 975 Pi + 38 tRNA(ala) + 23 tRNA(arg) + 5 tRNA(asn) + 14 tRNA(asp) + 6 tRNA(cys) + 7 tRNA(gln) + 15 tRNA(glu) + 28 tRNA(gly) + 10 tRNA(his) + 6 tRNA(ile) + 37 tRNA(leu) + 14 tRNA(lys) + 14 tRNA(met) + 10 tRNA(phe) + 26 tRNA(pro) + 25 tRNA(ser) + 10 tRNA(thr) + 3 tRNA(trp) + 14 tRNA(tyr) + 20 tRNA(val)  (cytosol)

22. MAR05172
   1050 ATP + 18 glycyl-tRNA(gly) + 1051 H2O + 22 L-alanyl-tRNA(ala) + 12 L-arginyl-tRNA(arg) + 12 L-asparaginyl-tRNA(asn) + 26 L-aspartyl-tRNA(asp) + 6 L-cysteinyl-tRNA(cys) + 14 L-glutaminyl-tRNA(gln) + 15 L-glutamyl-tRNA(glu) + 9 L-histidyl-tRNA(his) + 12 L-isoleucyl-tRNA(ile) + 39 L-leucyl-tRNA(leu) + 18 L-lysyl-tRNA(lys) + 8 L-methionyl-tRNA(met) + 20 L-phenylalanyl-tRNA(phe) + 15 L-prolyl-tRNA(pro) + 31 L-seryl-tRNA(ser) + 25 L-threonyl-tRNA(thr) + 7 L-tryptophanyl-tRNA(trp) + 13 L-tyrosyl-tRNA(tyr) + 28 L-valyl-tRNA(val) → 1050 ADP + glycogenin + 1389 H+ + 1050 Pi + 22 tRNA(ala) + 12 tRNA(arg) + 12 tRNA(asn) + 26 tRNA(asp) + 6 tRNA(cys) + 14 tRNA(gln) + 15 tRNA(glu) + 18 tRNA(gly) + 9 tRNA(his) + 12 tRNA(ile) + 39 tRNA(leu) + 18 tRNA(lys) + 8 tRNA(met) + 20 tRNA(phe) + 15 tRNA(pro) + 31 tRNA(ser) + 25 tRNA(thr) + 7 tRNA(trp) + 13 tRNA(tyr) + 28 tRNA(val)  (cytosol)
   Evidence: PMID 10395894, 10721716, 15489334, 8602861, 8661012

23. MAR05174
   1425 ATP + 32 glycyl-tRNA(gly) + 1426 H2O + 34 L-alanyl-tRNA(ala) + 22 L-arginyl-tRNA(arg) + 20 L-asparaginyl-tRNA(asn) + 22 L-aspartyl-tRNA(asp) + 10 L-cysteinyl-tRNA(cys) + 13 L-glutaminyl-tRNA(gln) + 31 L-glutamyl-tRNA(glu) + 16 L-histidyl-tRNA(his) + 25 L-isoleucyl-tRNA(ile) + 38 L-leucyl-tRNA(leu) + 35 L-lysyl-tRNA(lys) + 7 L-methionyl-tRNA(met) + 21 L-phenylalanyl-tRNA(phe) + 20 L-prolyl-tRNA(pro) + 43 L-seryl-tRNA(ser) + 25 L-threonyl-tRNA(thr) + 9 L-tryptophanyl-tRNA(trp) + 17 L-tyrosyl-tRNA(tyr) + 35 L-valyl-tRNA(val) → 1425 ADP + 1904 H+ + LPL + 1425 Pi + 34 tRNA(ala) + 22 tRNA(arg) + 20 tRNA(asn) + 22 tRNA(asp) + 10 tRNA(cys) + 13 tRNA(gln) + 31 tRNA(glu) + 32 tRNA(gly) + 16 tRNA(his) + 25 tRNA(ile) + 38 tRNA(leu) + 35 tRNA(lys) + 7 tRNA(met) + 21 tRNA(phe) + 20 tRNA(pro) + 43 tRNA(ser) + 25 tRNA(thr) + 9 tRNA(trp) + 17 tRNA(tyr) + 35 tRNA(val)  (cytosol)

24. PROTEIN_BS (MAR13078)
   0.6 alanine + 0.377 arginine + 0.2881 asparagine + 0.359 aspartate + 0.145 cysteine + 0.386 glutamate + 0.322 glutamine + 0.538 glycine + 0.143 histidine + 0.324 isoleucine + 0.564 leucine + 0.57 lysine + 0.138 methionine + 0.219 phenylalanine + 0.313 proline + 0.43 serine + 0.386 threonine + 0.044 tryptophan + 0.182 tyrosine + 0.416 valine → [protein]  (cytosol)

Genes: ALB, SERPINA3, SERPINA1, APOB, APOC1, APOC2, APOC3, FGA, PLG, F2, TFRC, APOE, BMP1